Model Exported from COBRA Toolbox (hongzhonglu/yeast_GEM_multi_omics_analysis), a genome-scale metabolic model of Saccharomyces cerevisiae S288C: subsystems with one or two reactions

Biotin metabolism
1. 8-amino-7-oxononanoate synthase (r_0094)
   H+ + L-alanine + pimeloyl-CoA → 8-amino-7-oxononanoate + carbon dioxide + coenzyme A  (cytoplasm)
   Note: model.S(601,77) curated (PR #222)

Phenylalanine metabolism
1. aldehyde dehydrogenase (2-phenylethanol, NAD) (r_0169)
   H+ + NADH + phenylacetaldehyde → 2-phenylethanol + NAD  (cytoplasm)
   Genes: ADH5 or SFA1 or ADH1
2. R06790 (r_4568)
   H+ + phenylacetic acid → 4-hydroxyphenyl acetate  (cytoplasm)
   Note: metabolites observed in metabolomics data (PR #156) | MetaNetX ID curated (PR #220)

C5-branched dibasic acid metabolism
1. spontaneous cis-aconitate(3-) to trans-aconitate (r_1008)
   cis-aconitate ⇌ trans-aconitate  (cytoplasm)
2. spontaneous cis-aconitate(3-) to trans-aconitate (r_1009)
   cis-aconitate ⇌ trans-aconitate  (cytoplasm)

Propanoate metabolism
1. methylglyoxal synthase (r_1936)
   dihydroxyacetone phosphate → methylglyoxal + phosphate  (cytoplasm)

Cellular response to anaerobic conditions
1. succinate:NAD+ oxidoreductase (r_4264)
   fumarate + H+ + NADH → NAD + succinate  (cytoplasm)
   Genes: OSM1
   Note: added after new annotation (PR #142) | rxnDirection curated (PR #227)

Superoxide metabolism
1. superoxide:superoxide oxidoreductase (r_4270)
   2 H+ + 2 superoxide → hydrogen peroxide + oxygen  (cytoplasm)
   Genes: SOD1
   Note: added after new annotation (PR #142) | rxnDirection curated (PR #227)

Peptidyl-diphthamide biosynthetic process
1. diphthine:ammonia ligase (AMP-forming) (r_4278)
   ammonium + ATP + Peptide diphthine → AMP + diphosphate + H+ + Peptide diphthamide  (cytoplasm)
   Genes: DPH6
   Note: added after new annotation (PR #142)

Ascorbate and aldarate metabolism
1. D-Glucuronolactone:NAD+ oxidoreductase (r_4296)
   2 H2O + NAD + D-Glucuronolactone → 3 H+ + NADH + D-Glucarate  (cytoplasm)
   Genes: HFD1
   Note: added after new annotation (PR #142) | rxnDirection curated (PR #227)
2. 4-Trimethylammoniobutanal:NAD+ 1-oxidoreductase; 4-Trimethylammoniobutanal:NAD+ oxidoreductase (r_4297)
   H2O + NAD + 4-Trimethylammoniobutanal ⇌ 2 H+ + NADH + 4-Trimethylammoniobutanoate  (cytoplasm)
   Genes: HFD1
   Note: added after new annotation (PR #142) | model.S(601,3658) curated (PR #222)

Insect hormone biosynthesis
1. farnesal:NAD+ oxidoreductase (r_4307)
   H2O + NAD + 2-trans,6-trans-Farnesal ⇌ 2 H+ + NADH + Farnesoic acid  (cytoplasm)
   Genes: HFD1
   Note: added after new annotation (PR #142) | model.S(601,3668) curated (PR #222)

Taurine and hypotaurine metabolism
1. alkaline phosphatase (r_4351)
   H2O + cysteamine S-phosphate → phosphate + cysteamine  (cytoplasm)
2. Cysteamine:oxygen oxidoreductase (r_4353)
   oxygen + cysteamine → H+ + hypotaurine  (cytoplasm)